Xenobiotics metabolism in Vibrio mimicus SX 4
Subsystem of AGORA2 Vibrio mimicus SX 4, a genome-scale metabolic model of Vibrio mimicus SX 4, version 2.01. It holds 42 reactions and 41 genes.

1. alcophosphamide:NAD+ oxidoreductase
   Aldophosphamide + H+ + NADH ⇌ Alcophosphamide + NAD+  (cytosol)
   Genes: SX4_RS01240 or WP_000486148.1 or SX4_RS17065 or yiaY or WP_000383608.1

2. 2-carboxybenzaldehyde dehydrogenase
   H2O + NAD+ + o-Formylbenzoic acid ⇌ 2 H+ + NADH + Phthalate  (cytosol)
   Genes: asd or SX4_RS16690 or SX4_RS17050 or DYA86_RS06820

3. 2-chloro-2,5-dihydro-5-oxofuran-2-acetate lyase
   H+ + 2,3,5-Trichloro-cis,cis-muconate ⇌ Hydrochloric Acid + 2,5-Dichloro-carboxymethylenebut-2-en-4-olide  (cytosol)
   Genes: WP_000095519.1

4. 3-Chloro-cis,cis-muconate cycloisomerisation
   3-Chloro-cis,cis-muconate + H+ ⇌ Hydrochloric Acid + 4-Carboxymethylenebut-2-en-4-olide  (cytosol)
   Genes: WP_000095519.1

5. 2,5-Dichloro-cis,cis-muconate synthase
   Hydrochloric Acid + trans-2-Chlorodienelactone ⇌ 2,5-Dichloro-cis,cis-muconate + H+  (cytosol)
   Genes: WP_000095519.1

6. Dichloromethane chloride-lyase (chloride-hydrolysing)
   Dichloromethane + H2O ⇌ 2 Hydrochloric Acid + formaldehyde  (cytosol)
   Genes: WP_001149673.1 or SX4_RS15120 or SX4_RS01685

7. formaldehyde:NAD+ oxidoreductase (mycothiol-formylating)
   formaldehyde + Mycothiol + NAD+ ⇌ H+ + NADH + S-Formylmycothiol  (cytosol)
   Genes: asd or DYA86_RS06820 or SX4_RS16690 or SX4_RS17050

8. Cyclohexylamine:oxygen oxidoreductase (deaminating)
   Cyclohexylamine + H2O + O2 → Cyclohexanone + Hydrogen peroxide + Ammonium  (cytosol)
   Genes: SX4_RS14975 or WP_000990655.1

9. cyclohexane-1,2-dione acylhydrolase (decyclizing)
   6-Oxohexanoate + H+ ⇌ Cyclohexan-1,2-dione + H2O  (cytosol)
   Genes: SX4_RS03880

10. cis-2-Chloro-4-carboxymethylenebut-2-en-1,4-olide cis-trans-isomerase
   cis-2-Chlorodienelactone ⇌ trans-2-Chlorodienelactone  (cytosol)
   Genes: maiA or SX4_RS03885

11. cis-3-Chloro-2-propene-1-ol:NAD+ oxidoreductase
   cis-3-Chloro-2-propene-1-ol + NAD+ ⇌ cis-3-Chloroallyl aldehyde + H+ + NADH  (cytosol)
   Genes: yiaY or WP_000383608.1 or SX4_RS01240 or SX4_RS17065 or WP_000486148.1

12. Cyromazine hydrolase
   Cyclopropylmelamine + H2O + H+ ⇌ N-Cyclopropylammeline + Ammonium  (cytosol)
   Genes: SX4_RS02405

13. N-Cyclopropylammeline Hydrolase
   N-Cyclopropylammeline + H2O + H+ ⇌ N-Cyclopropylammelide + Ammonium  (cytosol)
   Genes: SX4_RS02405

14. N-Cyclopropylammelide Hydrolase
   N-Cyclopropylammelide + H2O + H+ ⇌ Cyanuric acid + Cyclopropylamine  (cytosol)
   Genes: SX4_RS02405

15. 5-deoxy-5-fluorocytidine aminohydrolase
   5-Deoxy-5-fluorocytidine + H2O + H+ ⇌ 5-Deoxy-5-fluorouridine + Ammonium  (cytosol)
   Genes: SX4_RS17450

16. 9,10-Epoxyoctadecatrienoate hydrolase
   (10E,12Z,15Z)-(9S)-9-Hydroperoxyoctadeca-10,12,15-trienoic acid ⇌ 9,10-Epoxyoctadecatrienoic acid + H2O  (cytosol)
   Genes: WP_000883435.1

17. ATP:5-fluorodeoxyuridine 5-phosphotransferase
   5-Fluorodeoxyuridine + ATP ⇌ 5-Fluorodeoxyuridine monophosphate + ADP  (cytosol)
   Genes: WP_005520842.1

18. fluoroacetaldehyde:L-threonine aldehydetransferase
   Fluoroacetaldehyde + L-threonine ⇌ 4-Fluoro-L-threonine + Acetaldehyde  (cytosol)
   Genes: WP_032470660.1

19. 5-fluoromuconolactone lyase (decyclizing)
   2-Fluoro-cis,cis-muconate + H+ ⇌ 5-Fluoromuconolactone  (cytosol)
   Genes: WP_000095519.1

20. ATP:5-fluorouridine 5-phosphotransferase
   5-Fluorouridine + ATP ⇌ 5-Fluorouridine monophosphate + ADP  (cytosol)
   Genes: SX4_RS08060 or WP_000117764.1

21. 5-fluorouridine monophosphate:diphosphate phospho-alpha-D-ribosyl-transferase
   5-Fluorouracil + H+ + 5-Phospho-alpha-D-ribose 1-diphosphate ⇌ 5-Fluorouridine monophosphate + Diphosphate  (cytosol)
   Genes: purF or SX4_RS13080

22. ATP:guanidinoethyyl-methyl-phosphate phosphotransferase
   ATP + Guanidinoethyl methyl phosphate ⇌ ADP + H+ + N-Phosphoguanidinoethyl methyl phosphate  (cytosol)
   Genes: WP_000163575.1 or SX4_RS11810

23. 3-hydroxybenzaldehyde:NADP+ oxidoreductase
   3-Hydroxybenzaldehyde + H2O + NADP+ ⇌ 3-Hydroxybenzoate + 2 H+ + NADPH  (cytosol)
   Genes: epd

24. Trichloroethanol:NAD+ Oxidoreductase, EC 1.1.1.1
   Chloral Hydrate + H+ + NADH → Trichloroethanol + H2O + NAD+  (cytosol)
   Genes: SX4_RS01240 or WP_000486148.1 or SX4_RS17065 or yiaY or WP_000383608.1

25. 4-Hydroxymethylsalicylaldehyde: NAD+ Oxidoreductase
   2-Hydroxy-4-hydroxymethyl-benzaldehyde + H2O + NAD+ ⇌ 4-Hydroxymethylsalicylate + 2 H+ + NADH  (cytosol)
   Genes: asd or DYA86_RS06820 or SX4_RS16690 or SX4_RS17050

26. 1-Hydroxy-2-naphthaldehyde: NAD+ Oxidoreductase
   1-Hydroxy-2-naphthaldehyde + H2O + NAD+ ⇌ 1-Hydroxy-2-naphthoate + 2 H+ + NADH  (cytosol)
   Genes: DYA86_RS06820 or SX4_RS17050 or SX4_RS16690 or asd

27. 2-hydroxy-6-oxocyclohexane-1-carbonyl-CoA hydrolase (decyclizing)
   6-Oxo-2-hydroxycyclohexane-1-carboxyl-CoA + H2O ⇌ 3-Hydroxypimelyl-CoA + H+  (cytosol)
   Genes: WP_032472430.1 or SX4_RS00035

28. 4-hydroxy-5-phenyltetrahydro-1,3-oxazin-2-one:NAD+ oxidoreductase
   4-Hydroxy-5-phenyltetrahydro-1,3-oxazin-2-one + NAD+ ⇌ 5-Phenyl-1,3-oxazinane-2,4-dione + H+ + NADH  (cytosol)
   Genes: yiaY or WP_000383608.1 or SX4_RS17065 or WP_000486148.1 or SX4_RS01240

29. 3-Isopropylbut-3-enoyl-CoA thioesterase
   3-Isopropylbut-3-enoyl-CoA + H2O ⇌ 3-Isopropylbut-3-enoic acid + CoA + 2 H+  (cytosol)
   Genes: WP_032472430.1 or SX4_RS00035

30. 2-Ketocyclohexane-1-carboxyl-CoA Hydrolase
   2-Oxocyclohexane-1-carbonyl-CoA + H2O ⇌ 2 H+ + Pimeloyl-CoA  (cytosol)
   Genes: SX4_RS00035 or WP_032472430.1

31. p-Methylbenzaldehyde:NADP+ oxidoreductase
   H2O + NADP+ + p-Formyltoluene ⇌ 2 H+ + NADPH + Toluate  (cytosol)
   Genes: epd

32. ATP:5-methyldeoxycytidine-5-phosphate phosphotransferase
   ATP + Deoxy-5-methylcytidylate ⇌ 5-Methyldeoxycytidine diphosphate + ADP  (cytosol)
   Genes: pyrH

33. 3-Methylsalicylaldehyde: NAD+ Oxidoreductase
   H2O + 2-Hydroxy-3-methylbenzaldehyde + NAD+ ⇌ 3-Methylsalicylate + 2 H+ + NADH  (cytosol)
   Genes: asd or DYA86_RS06820 or SX4_RS17050 or SX4_RS16690

34. 1-Naphthaldehyde: NAD+ Oxidoreductase
   1-Naphthaldehyde + H2O + NAD+ ⇌ alpha-Naphthoic acid + 2 H+ + NADH  (cytosol)
   Genes: SX4_RS16690 or SX4_RS17050 or DYA86_RS06820 or asd

35. 2-Naphthaldehyde: NAD+ Oxidoreductase
   2-Naphthaldehyde + H2O + NAD+ ⇌ beta-Naphthoic acid + 2 H+ + NADH  (cytosol)
   Genes: asd or DYA86_RS06820 or SX4_RS17050 or SX4_RS16690

36. Pentanamide amidohydrolase
   H2O + Pentanamide ⇌ Valeric Acid + Ammonium  (cytosol)
   Genes: WP_000027976.1 or WP_001161811.1

37. Paraoxon Hydrolase
   H2O + Paraoxon ⇌ 4-nitrophenolate + Diethylphosphoric acid + H+  (cytosol)
   Genes: SX4_RS01265 or WP_001087856.1

38. Parathion Hydrolase
   H2O + Parathion ⇌ 4-nitrophenolate + Diethylthiophosphoric acid + H+  (cytosol)
   Genes: WP_001087856.1 or SX4_RS01265

39. 2-phenyl-1,3-propanediol monocarbamate:NAD+ oxidoreductase
   2-Phenyl-1,3-propanediol monocarbamate + NAD+ ⇌ 3-Carbamoyl-2-phenylpropionaldehyde + H+ + NADH  (cytosol)
   Genes: WP_000383608.1 or yiaY or SX4_RS01240 or WP_000486148.1 or SX4_RS17065

40. trans-3-Chloro-2-propene-1-ol:NAD+ oxidoreductase
   NAD+ + trans-3-Chloro-2-propene-1-ol ⇌ H+ + NADH + trans-3-Chloroallyl aldehyde  (cytosol)
   Genes: SX4_RS17065 or WP_000486148.1 or SX4_RS01240 or yiaY or WP_000383608.1

41. 6-thioinosine 5-monophosphate:NAD+ oxidoreductase
   6-Thioinosine 5-monophosphate + H2O + NAD+ ⇌ 6-Thioxanthine 5-monophosphate + H+ + NADH  (cytosol)
   Genes: guaB

42. ATP:viomycin O-phosphotransferase
   ATP + Viomycin ⇌ ADP + H+ + O-Phosphoviomycin  (cytosol)
   Genes: DYA86_RS21270 or SX4_RS08535 or WP_000973531.1

Genes: SX4_RS01240, WP_000486148.1, SX4_RS17065, yiaY, WP_000383608.1, asd, SX4_RS16690, SX4_RS17050, DYA86_RS06820, WP_000095519.1, SX4_RS14975, WP_000990655.1, SX4_RS03880, maiA, SX4_RS03885, SX4_RS02405, WP_001149673.1, SX4_RS15120, SX4_RS01685, SX4_RS17450, WP_000883435.1, WP_005520842.1, WP_032470660.1, SX4_RS08060, WP_000117764.1, purF, SX4_RS13080, WP_000163575.1, SX4_RS11810, epd, WP_032472430.1, SX4_RS00035, pyrH, WP_000027976.1, WP_001161811.1, SX4_RS01265, WP_001087856.1, guaB, DYA86_RS21270, SX4_RS08535, WP_000973531.1